Lactobacillus plantarum strain Nizo2757 (Tjmoutinho/Lactobacillus), a genome-scale metabolic model of Lactiplantibacillus plantarum: subsystems with one or two reactions
The model file names no subsystems; reactions are grouped by the subsystem or pathway that their identifiers have in BiGG, VMH, KEGG or MetaCyc, so a group may be only a fragment of its pathway.

1. Isochorismate pyruvate-hydrolase, EC 3.3.2.1
   H2O + Isochorismate -> Pyruvate + 2,3-Dihydroxy-2,3-dihydrobenzoate  (cytosol)
   Genes: 1590_._211_._peg_._15
Subsystem: Biosynthesis of siderophore group nonribosomal peptides

1. trans-2-Methyl-5-isopropylhexa-2,5-dienal dehydrogenase, EC 1.2.1.-
   H2O + NAD + trans-2-Methyl-5-isopropylhexa-2,5-dienal <-> NADH + 2 H+ + trans-2-Methyl-5-isopropylhexa-2,5-dienoic acid  (cytosol)
   Genes: 1590_._211_._peg_._848
2. cis-2-Methyl-5-isopropylhexa-2,5-dienal dehydrogenase, EC 1.2.1.-
   H2O + NAD + cis-2-Methyl-5-isopropylhexa-2,5-dienal <-> NADH + 2 H+ + cis-2-Methyl-5-isopropylhexa-2,5-dienoic acid  (cytosol)
   Genes: 1590_._211_._peg_._848
Subsystem: Limonene and pinene degradation

1. S-ribosylhomocysteine lyase, EC 4.4.1.21
   S-Ribosylhomocysteine -> Homocysteine + 4-5-dihydroxy-2-3-pentanedione  (cytosol)
   Genes: 1590_._211_._peg_._1702
Subsystem: S-adenosyl-L-methionine cycle I

1. Guanosine aminohydrolase, EC 3.5.4.15
   H2O + H+ + Guanosine <-> NH3 + Xanthosine  (cytosol)
   Genes: 1590_._211_._peg_._835
Subsystem: superpathway of purines degradation in plants

1. Spermidine:putrescine 4-aminobutyltransferase (propane-1,3-diamine-forming), EC 2.5.1.44, 2.5.1.45
   Putrescine + Spermidine <-> 1,3-Propanediamine + Homospermidine  (cytosol)
   Genes: 1590_._211_._peg_._1007
Subsystem: homospermidine biosynthesis

1. diphosphate phosphohydrolase, EC 3.6.1.1
   H2O + PPi -> 2 Phosphate + H+  (cytosol)
   Genes: 1590_._211_._peg_._176
Subsystem: (aminomethyl)phosphonate degradation

1. Putrescine:putrescine 4-aminobutyltransferase (ammonia-forming), EC 2.5.1.44
   2 Putrescine <-> NH3 + Homospermidine  (cytosol)
   Genes: 1590_._211_._peg_._1007
Subsystem: Tropane, piperidine and pyridine alkaloid biosynthesis

1. galactarate hydro-lyase (5-dehydro-4-deoxy-D-glucarate-forming), EC 4.2.1.42
   D-Mucic acid -> H2O + 5-Dehydro-4-deoxy-D-glucarate  (cytosol)
   Genes: 1590_._211_._peg_._3096
2. rxn07493, EC 2.7.7.-, 2.7.7.69
   Phosphate + H+ + GDP-L-galactose <-> GDP + L-Galactose 1-phosphate  (cytosol)
   Genes: 1590_._211_._peg_._206
Subsystem: Ascorbate and aldarate metabolism

1. N-(D-1-carboxyethyl)-beta-alanine:NAD+ oxidoreductase (beta-alanine-forming), EC 1.5.1.26
   H2O + NAD + beta-Alanopine <-> NADH + Pyruvate + H+ + beta-Alanine  (cytosol)
   Genes: 1590_._211_._peg_._202
Subsystem: pyruvate fermentation to opines

1. 2-O-(6-phospho-alpha-D-mannosyl)-D-glycerate 6-phosphomannohydrolase, EC 3.2.1.170
   H2O + 2(alpha-D-Mannosyl-6-phosphate)-D-glycerate <-> H+ + Glycerate + D-mannose-6-phosphate  (cytosol)
   Genes: 1590_._211_._peg_._923
Subsystem: 2-O-alpha-mannosyl-D-glycerate degradation

1. L-Citrulline N5-carbamoyldihydrolase, EC 3.5.1.20
   H2O + 2 H+ + Citrulline <-> CO2 + NH3 + Ornithine  (cytosol)
   Genes: 1590_._211_._peg_._1856 or 1590_._211_._peg_._472 or 1590_._211_._peg_._849
Subsystem: L-proline biosynthesis II (from arginine)

1. UDP-N-acetyl-D-mannosamine:N-acetyl-beta-D-glucosaminyldiphosphoundecaprenol beta-1,4-N-acetylmannosaminyltransferase, EC 2.4.1.187
   UDP-N-acetyl-D-mannosamine + Undecaprenyl diphospho N-acetyl-glucosamine <-> UDP + N-Acetyl-beta-D-mannosaminyl-1,4-N-acetyl-D- glucosaminyldiphosphoundecaprenol  (cytosol)
   Genes: 1590_._211_._peg_._1384
Subsystem: poly(ribitol phosphate) wall teichoic acid biosynthesis I (B. subtilis)

1. Sphingomyelin cholinephosphohydrolase, EC 3.1.4.12
   H2O + Sphingomyelin <-> H+ + Ceramide + Phosphocholine  (cytosol)
   Genes: 1590_._211_._peg_._1839
2. CDPcholine:sphingosine cholinephosphotransferase, EC 2.7.8.10
   CDPcholine + Sphingoid <-> CMP + H+ + Sphingosyl-phosphocholine  (cytosol)
   Genes: 1590_._211_._peg_._161
Subsystem: Sphingolipid metabolism

1. sucrose:sucrose 1'-beta-D-fructosyltransferase, EC 2.4.1.99
   2 Sucrose <-> D-Glucose + 1F-beta-D-Fructosylsucrose  (cytosol)
   Genes: 1590_._211_._peg_._1123 or 1590_._211_._peg_._1385
Subsystem: fructan biosynthesis

1. glycerol transport in/out via diffusion reversible
   Glycerol [cytosol] <-> Glycerol [extracellular]
   Genes: 1590_._211_._peg_._2151 or 1590_._211_._peg_._2382 or 1590_._211_._peg_._3114 or 1590_._211_._peg_._484
Subsystem: glycerol degradation I

1. ATP:3'-dephospho-CoA 5-triphosphoribosyltransferase, EC 2.4.2.52, 2.7.8.25
   ATP + Dephospho-CoA <-> Adenine + 2'-(5''-triphosphoribosyl)-3'-dephospho-CoA  (cytosol)
   Genes: 1590_._211_._peg_._2489
Subsystem: citrate lyase activation

1. rxn03762, EC 2.5.1.66
   L-Arginine + Glyceraldehyde3-phosphate <-> Phosphate + H+ + L-N2-(2-Carboxyethyl)arginine  (cytosol)
   Genes: 1590_._211_._peg_._2199 or 1590_._211_._peg_._2477
Subsystem: Clavulanic acid biosynthesis

1. acetyl-CoA:acetoacetyl-CoA C-acetyltransferase (thioester-hydrolysing, carboxymethyl-forming), EC 2.3.3.10, 4.1.3.5
   H2O + Acetyl-CoA + Acetoacetyl-CoA -> CoA + H+ + HMG-CoA  (cytosol)
   Genes: 1590_._211_._peg_._3031
Subsystem: Synthesis and degradation of ketone bodies

1. Glutathione: 15-HPETE oxidoreductase, EC 1.11.1.9
   2 GSH + 15(S)-HPETE <-> H2O + Oxidized glutathione + 15(S)-HETE  (cytosol)
   Genes: 1590_._211_._peg_._2230
2. Glutathione: 5-HPETE oxidoreductase, EC 1.11.1.9
   2 GSH + 5(S)-HPETE <-> H2O + Oxidized glutathione + 5-HETE  (cytosol)
   Genes: 1590_._211_._peg_._2230
Subsystem: Arachidonic acid metabolism

1. rxn07261, EC 2.7.8.1
   CMP + 2 H+ + Plasmenylethanolamine <-> CDPethanolamine + 1-Alkenyl-2-acylglycerol  (cytosol)
   Genes: 1590_._211_._peg_._1197
2. CDPethanolamine:1-alkyl-2-acylglycerol ethanolaminephosphotransferase, EC 2.7.8.1
   CDPethanolamine + 1-Alkyl-2-acylglycerol <-> CMP + 2 H+ + 1-Alkyl-2-acylglycerophosphoethanolamine  (cytosol)
   Genes: 1590_._211_._peg_._1197
Subsystem: Ether lipid metabolism

1. ATP:lipoate adenylyltransferase, EC 2.7.7.63
   ATP + Lipoate <-> PPi + Lipoyl-AMP  (cytosol)
   Genes: 1590_._211_._peg_._1014 or 1590_._211_._peg_._1088
Subsystem: Lipoic acid metabolism

1. UDP galactose:undecaprenyl-phosphate galactose phosphotransferase, EC 2.7.8.6
   UDP-galactose + Undecaprenylphosphate <-> UMP + alpha-D-Galactosyl-diphosphoundecaprenol  (cytosol)
   Genes: 1590_._211_._peg_._1369
Subsystem: succinoglycan biosynthesis

1. rxn03921, EC 1.2.1.-
   H2O + NAD + 1-Hydroxy-2-naphthaldehyde <-> NADH + 2 H+ + 1-Hydroxy-2-naphthoate  (cytosol)
   Genes: 1590_._211_._peg_._848
2. 2-formylbenzoate:NAD+ oxidoreductase, EC 1.2.1.78
   H2O + NAD + o-Formylbenzoic acid <-> NADH + 2 H+ + Phthalate  (cytosol)
   Genes: 1590_._211_._peg_._848
Subsystem: Polycyclic aromatic hydrocarbon degradation

1. trans-3-Chloro-2-propene-1-ol:NAD+ oxidoreductase, EC 1.1.1.1
   NAD + trans-3-Chloro-2-propene-1-ol <-> NADH + H+ + 3-Chloroallyl aldehyde  (cytosol)
   Genes: 1590_._211_._peg_._20 or 1590_._211_._peg_._2285 or 1590_._211_._peg_._2293 or 1590_._211_._peg_._2326 or 1590_._211_._peg_._529
2. cis-3-Chloro-2-propene-1-ol:NAD+ oxidoreductase, EC 1.1.1.1
   NAD + cis-3-Chloro-2-propene-1-ol <-> NADH + H+ + cis-3-Chloroallyl aldehyde  (cytosol)
   Genes: 1590_._211_._peg_._20 or 1590_._211_._peg_._2285 or 1590_._211_._peg_._2293 or 1590_._211_._peg_._2326 or 1590_._211_._peg_._529
Subsystem: Chloroalkane and chloroalkene degradation

1. S-Adenosyl-L-methionine:5,7,4'-trihydroxyflavone 4'-O-methyltransferase, EC 2.1.1.75
   S-Adenosyl-L-methionine + Apigenin <-> S-Adenosyl-homocysteine + H+ + Acacetin  (cytosol)
   Genes: 1590_._211_._peg_._2006 or 1590_._211_._peg_._48
Subsystem: Flavone and flavonol biosynthesis

1. (R)-Acetoin racemase, EC 5.1.2.4
   ACTN <-> (S)-Acetoin  (cytosol)
   Genes: 1590_._211_._peg_._1605 or 1590_._211_._peg_._738
Subsystem: Butanoate metabolism

1. Farnesyl diphosphate:Isopentenyl diphosphate farnesyl cistransferase, EC 2.5.1.-
   Isopentenyldiphosphate + Farnesyldiphosphate -> PPi + H+ + trans,trans,cis-Geranylgeranyl diphosphate  (cytosol)
   Genes: 1590_._211_._peg_._3017
Subsystem: rubber biosynthesis

1. nitrite:NADP+ oxidoreductase, EC 1.7.1.2, 1.7.1.3
   H2O + NADP + Nitrite <-> NADPH + H+ + Nitrate  (cytosol)
   Genes: 1590_._211_._peg_._2722
Subsystem: Nitrogen metabolism

1. dimethylallyl-diphosphate:leachianone-G 2''-dimethylallyltransferase, EC 2.5.1.71
   DMAPP + Leachianone G <-> PPi + H+ + Sophoraflavanone G  (cytosol)
   Genes: 1590_._211_._peg_._699
Subsystem: sophoraflavanone G biosynthesis

1. galactitol-1-phosphate:NAD+ oxidoreductase, EC 1.1.1.251
   NAD + Galactitol 1-phosphate <-> NADH + L-Tagatose 6-phosphate  (cytosol)
   Genes: 1590_._211_._peg_._1599
Subsystem: galactitol degradation

1. primary_alcohol:NAD+ oxidoreductase, EC 1.1.1.1, 1.1.1.71
   NAD + 1-Alcohol <-> NADH + H+ + RCHO  (cytosol)
   Genes: 1590_._211_._peg_._20 or 1590_._211_._peg_._2285 or 1590_._211_._peg_._2293 or 1590_._211_._peg_._2326 or 1590_._211_._peg_._529
2. Acetyl-CoA:acetyl-CoA C-acetyltransferase, EC 2.3.1.9
   2 Acetyl-CoA -> CoA + Acetoacetyl-CoA  (cytosol)
Subsystem: Fatty Acid Degradation

1. rxn11040, EC 1.1.1.343, 1.1.1.44
   NAD + 6-Phospho-D-gluconate <-> NADH + CO2 + D-Ribulose5-phosphate  (cytosol)
   Genes: 1590_._211_._peg_._1350 or 1590_._211_._peg_._1351 or 1590_._211_._peg_._2873
Subsystem: heterolactic fermentation

1. F(1)-ATPase, EC 3.6.3.14, 7.1.2.2
   ADP [cytosol] + Phosphate [cytosol] + 4 H+ [extracellular] <-> H2O [cytosol] + ATP [cytosol] + 3 H+ [cytosol]
   Genes: 1590_._211_._peg_._2478 and 1590_._211_._peg_._2479 and 1590_._211_._peg_._2480 and 1590_._211_._peg_._2481
Subsystem: ATP biosynthesis

1. alanine racemase, EC 5.1.1.1
   L-Alanine <-> D-Alanine  (cytosol)
   Genes: 1590_._211_._peg_._1784 or 1590_._211_._peg_._2889
2. D-AlanineD-Alanine ligase (ADP-forming), EC 6.3.2.4
   ATP + 2 D-Alanine -> ADP + Phosphate + H+ + Ala-Ala  (cytosol)
Subsystem: D-Alanine metabolism

1. (S)-malate hydro-lyase (fumarate-forming), EC 4.2.1.2
   L-Malate <-> H2O + Fumarate  (cytosol)
   Genes: 1590_._211_._peg_._3169
Subsystem: Citrate cycle (TCA cycle)

1. CTP:3-deoxy-D-manno-octulosonate cytidylyltransferase, EC 2.7.7.38
   CTP + KDO -> PPi + H+ + CMP-KDO  (cytosol)
   Genes: 1590_._211_._peg_._3016
Subsystem: Lipopolysaccharide biosynthesis

1. D-lactate dehydrogenase, EC 1.1.-.-, 1.1.2.4, 1.1.5.-
   D-Lactate + Ubiquinone-8 -> Pyruvate + Ubiquinol-8  (cytosol)
   Genes: 1590_._211_._peg_._1917 or 1590_._211_._peg_._3023
Subsystem: superpathway of methylglyoxal degradation

1. dihydronicotinamide adenine dinucleotide-coenzyme Q reductase, EC 1.6.5.2, 1.6.5.3, 1.6.5.9
   NADH + H+ + Ubiquinone-8 -> NAD + Ubiquinol-8  (cytosol)
   Genes: 1590_._211_._peg_._543
Subsystem: aerobic respiration I (cytochrome c)

1. 2'-hydroxybiphenyl-2-sulfinate sulfohydrolase, EC 3.13.1.3
   H2O + 2'-Hydroxybiphenyl-2-sulfinate <-> Sulfite + 2-Biphenylol  (cytosol)
   Genes: 1590_._211_._peg_._2082 or 1590_._211_._peg_._2085 or 1590_._211_._peg_._2101
Subsystem: dibenzothiophene desulfurization

1. violaxanthin-neoxanthin isomerase (epoxide-opening), EC 5.3.99.9
   Violaxanthin <-> Neoxanthin  (cytosol)
   Genes: 1590_._211_._peg_._1409 or 1590_._211_._peg_._2002
2. violaxanthin-neoxanthin isomerase (epoxide-opening), EC 5.3.99.9
   9'-cis-Neoxanthin <-> 9-cis-Violaxanthin  (cytosol)
   Genes: 1590_._211_._peg_._1409 or 1590_._211_._peg_._2002
Subsystem: Carotenoid biosynthesis

1. (Z)-phenylacetaldehyde-oxime hydro-lyase, EC 4.99.1.7
   (Z)-Phenylacetaldehyde oxime <-> H2O + Benzyl cyanide  (cytosol)
   Genes: 1590_._211_._peg_._1784
Subsystem: Cyanoamino acid metabolism

1. geranylgeranyl-diphosphate:isopentenyl-diphosphate transtransferase, EC 2.5.1.81
   Isopentenyldiphosphate + Geranylgeranyl diphosphate -> PPi + H+ + pendp  (cytosol)
   Genes: (1590_._211_._peg_._1224 or 1590_._211_._peg_._3151) or 1590_._211_._peg_._1223
Subsystem: ophiobolin F biosynthesis

1. Trichloroethanol:NAD+ oxidoreductase, EC 1.1.1.1
   NADH + H+ + Chloral hydrate <-> H2O + NAD + Trichloroethanol  (cytosol)
   Genes: 1590_._211_._peg_._20 or 1590_._211_._peg_._2285 or 1590_._211_._peg_._2293 or 1590_._211_._peg_._2326 or 1590_._211_._peg_._529
Subsystem: Metabolism of xenobiotics by cytochrome P450

1. CMP-N-acetylneuraminate:alpha-N-acetylneuraminyl-2,3-beta-D-galactoside alpha-2,8-N-acetylneuraminyltransferase, EC 2.4.99.8
   CMP-N-acetylneuraminate + GM3 <-> CMP + H+ + GD3  (cytosol)
   Genes: 1590_._211_._peg_._720
Subsystem: Glycosphingolipid biosynthesis - ganglio series

1. 4-Carboxymuconolactone carboxy-lyase, EC 4.1.1.44
   H+ + 4-Carboxymuconolactone -> CO2 + 3-oxoadipate-enol-lactone  (cytosol)
   Genes: 1590_._211_._peg_._2265
2. 4-hydroxybenzoate,NADPH:oxygen oxidoreductase (1-hydroxylating, decarboxylating), EC 1.14.13.64
   H2O + NADP + CO2 + Quinol -> NADPH + O2 + 2 H+ + 4-Hydroxybenzoate  (cytosol)
Subsystem: Benzoate degradation

1. S-methylmethionine homocysteine transmethylase, EC 2.1.1.10
   Homocysteine + S-Methyl-L-methionine <-> 2 L-Methionine + H+  (cytosol)
   Genes: 1590_._211_._peg_._2362
Subsystem: L-methionine salvage from L-homocysteine

1. 2-Isopentenyl-diphosphate:ATP delta2-isopentenyltransferase, EC 2.5.1.-, 2.5.1.112
   ATP + DMAPP <-> PPi + H+ + Isopentenyl-ATP  (cytosol)
   Genes: 1590_._211_._peg_._2742
2. 2-Isopentenyl-diphosphate:ADP delta2-isopentenyltransferase, EC 2.5.1.-, 2.5.1.112
   ADP + DMAPP <-> PPi + H+ + Isopentenyl-ADP  (cytosol)
   Genes: 1590_._211_._peg_._2742
Subsystem: Zeatin biosynthesis

1. rxn04658, EC 1.2.1.-
   NADPH + H+ + N2-Acetyl-L-aminoadipyl-delta-phosphate -> NADP + Phosphate + N2-Acetyl-L-aminoadipate semialdehyde  (cytosol)
   Genes: 1590_._211_._peg_._848
Subsystem: L-lysine biosynthesis V

1. (2E,6E)-farnesyl-diphosphate lyase [(3E,6E)-alpha-farnesene-forming], EC 4.2.3.46
   Farnesyldiphosphate <-> PPi + H+ + alpha-Farnesene  (cytosol)
   Genes: 1590_._211_._peg_._3003
Subsystem: Sesquiterpenoid and triterpenoid biosynthesis

1. 5-fluorouridine monophosphate:diphosphate phospho-alpha-D-ribosyl-transferase, EC 2.4.2.10
   PRPP + 5-FU <-> PPi + 5-Fluorouridine monophosphate  (cytosol)
   Genes: 1590_._211_._peg_._1079
2. 5'-deoxy-5-fluorocytidine aminohydrolase, EC 3.5.4.5
   H2O + H+ + 5'-Deoxy-5-fluorocytidine <-> NH3 + Doxifluridine  (cytosol)
   Genes: 1590_._211_._peg_._717
Subsystem: Drug metabolism - other enzymes

1. AMID5, EC 3.5.1.4
   H2O + Acrylamide -> NH3 + Acrylate  (cytosol)
   Genes: 1590_._211_._peg_._965
Subsystem: Styrene degradation

1. methyloxaloacetate carboxy-lyase (2-oxobutanoate-forming), EC 4.1.1.3
   CO2 + 2-Oxobutyrate <-> H+ + Methyloxaloacetate  (cytosol)
   Genes: 1590_._211_._peg_._83
Subsystem: C5-Branched dibasic acid metabolism

1. 4-Hydroxyphenylpyruvate:oxygen oxidoreductase (decarboxylating), EC 1.2.3.13
   O2 + 2 p-hydroxyphenylpyruvate <-> 2 CO2 + 2 4-Hydroxyphenylacetate  (cytosol)
   Genes: 1590_._211_._peg_._1003 or 1590_._211_._peg_._1572 or 1590_._211_._peg_._1574 or 1590_._211_._peg_._1575 or 1590_._211_._peg_._1895 or 1590_._211_._peg_._1896 or 1590_._211_._peg_._1898
2. 3,4-Dihydroxyphenylethyleneglycol:NAD+ oxidoreductase, EC 1.1.1.1
   NAD + 3,4-Dihydroxyphenylethyleneglycol <-> NADH + H+ + 3,4-Dihydroxymandelaldehyde  (cytosol)
   Genes: 1590_._211_._peg_._20 or 1590_._211_._peg_._2285 or 1590_._211_._peg_._2293 or 1590_._211_._peg_._2326 or 1590_._211_._peg_._529
Subsystem: Tyrosine metabolism

1. ATP:Sedoheptulose 7-phosphate 1-phosphotransferase, EC 2.7.1.11
   ATP + Sedoheptulose7-phosphate <-> ADP + H+ + Sedoheptulose 1,7-bisphosphate  (cytosol)
   Genes: 1590_._211_._peg_._228 or (1590_._211_._peg_._1506 or 1590_._211_._peg_._620)
Subsystem: sedoheptulose bisphosphate bypass

1. D-glucose-6-phosphate:NADP+ 1-oxidoreductase, EC 1.1.1.363, 1.1.1.49
   NADP + D-glucose-6-phosphate <-> NADPH + H+ + 6-phospho-D-glucono-1-5-lactone  (cytosol)
   Genes: 1590_._211_._peg_._1045
Subsystem: pentose phosphate pathway (oxidative branch) I

1. D-Arabinonate hydro-lyase, EC 4.2.1.5
   D-Arabinonate <-> H2O + 2-Dehydro-3-deoxy-D-xylonate  (cytosol)
   Genes: 1590_._211_._peg_._2123
Subsystem: superpathway of pentose and pentitol degradation

1. (S)-3-methyl-2-oxopentanoate:NAD+ 2-oxidoreductase (CoA-methylbutanoylating), EC 1.2.1.-, 1.2.1.25
   NAD + CoA + 3MOP -> NADH + CO2 + 2-Methylbutyryl-CoA  (cytosol)
Subsystem: L-isoleucine degradation I

1. Squalene synthase, EC 2.5.1.21
   NADP + 2 PPi + H+ + Supraene -> NADPH + 2 Farnesyldiphosphate  (cytosol)
Subsystem: superpathway of ergosterol biosynthesis I

1. 4-methyl-2-oxopentanoate:NAD+ oxidoreductase (CoA-mehtylpropanoylating), EC 1.2.1.25
   NAD + CoA + 4MOP -> NADH + CO2 + Isovaleryl-CoA  (cytosol)
Subsystem: L-leucine degradation I

1. UDP-N-acetyl-D-glucosamine:undecaprenyl-phosphate N-acetyl-D-glucosamine phosphotransferase, EC 2.7.8.33
   UDP-N-acetylglucosamine + Undecaprenylphosphate -> UMP + Undecaprenyl diphospho N-acetyl-glucosamine  (cytosol)
Subsystem: enterobacterial common antigen biosynthesis